Ascorbate and aldarate metabolism in Acinetobacter baumannii OIFC047
Subsystem of AGORA2 Acinetobacter baumannii OIFC047, a genome-scale metabolic model of Acinetobacter baumannii OIFC047, version 2.01. It holds 5 reactions and 4 genes.

1. L-Arabinonate hydro-lyase (ARABTH), EC 4.2.1.25
   L-Arabinonate <-> 2-Dehydro-3-deoxy-L-pentonate + H2O  (cytosol)
   Genes: ACIN5047_RS18090
   MetaNetX MNXR7632

2. galactarate dehydratase (GALCTD), EC 4.2.1.42
   D-Galactarate -> 5-Dehydro-4-deoxy-D-glucarate + H2O  (cytosol)
   Genes: ACIN5047_RS10240
   MetaNetX MNXR2498

3. 5-Dehydro-4-deoxy-D-glucarate hydro-lyase (decarboxylating), irreversible (D4DGCDi)
   5-Dehydro-4-deoxy-D-glucarate + H+ -> 2,5-Dioxopentanoate + CO2 + H2O  (cytosol)
   Genes: ACIN5047_RS10225

4. glucarate dehydratase (GLCRD), EC 4.2.1.40
   D-glucarate(2-) -> 5-Dehydro-4-deoxy-D-glucarate + H2O  (cytosol)
   Genes: ACIN5047_RS10230
   MetaNetX MNXR2675

5. D-glucarate hydro-lyase (GLCRHL), EC 4.2.1.40
   D-glucarate(2-) -> 2-Dehydro-3-deoxy-D-glucarate + H2O  (cytosol)
   Genes: ACIN5047_RS10230
   MetaNetX MNXR17798